Path2Models BMID000000142681: Geraniol degradation
Organism: Escherichia coli (strain ATCC 33849 / DSM 4235 / NCIB 12045 / K12 / DH1)
4 reactions and 4 genes.
The model assigns no subsystems; reactions are grouped by the KEGG pathway of their KEGG reaction, so a group may be only a fragment of its pathway. Arrows are two-way because the pipeline did not curate directions.

reaction | equation | compartment | EC | gene rule | PMID
3-methylcrotonyl-CoA:acetyl-CoA C-acyltransferase | CoA + 5-methyl-3-oxo-4-hexenoyl-CoA <=> acetyl-CoA(4-) + 3-methylbut-2-enoyl-CoA | intracellular | 2.3.1.16 | ECDH1ME8569_2280 | -
7-methyl-3-oxo-6-octenoyl-CoA:acetyl-CoA C-acyltransferase | CoA + 7-methyl-3-oxooct-6-enoyl-CoA OK <=> acetyl-CoA(4-) + 5-methylhex-4-enoyl-CoA | intracellular | 2.3.1.-, 2.3.1.16 | ECDH1ME8569_2280 | -
3-hydroxy-5-methylhex-4-enoyl-CoA:NAD+ oxidoreductase | H(+) + NADH(2-) + 5-methyl-3-oxo-4-hexenoyl-CoA <=> 3-hydroxy-5-methylhex-4-enoyl-CoA + NAD(+) | intracellular | 1.1.1.35 | ECDH1ME8569_2279 or ECDH1ME8569_3723 | -
3-hydroxy-5-methylhex-4-enoyl-CoA hydro-lyase | H2O + (2E)-5-methylhexa-2,4-dienoyl-CoA <=> 3-hydroxy-5-methylhex-4-enoyl-CoA | intracellular | 4.2.1.-, 4.2.1.17 | ECDH1ME8569_1337 or ECDH1ME8569_2279 or ECDH1ME8569_3723 | -